Urea cycle and metabolism of amino groups in an organism that the file does not name
Subsystem of Published model iRC1080, a genome-scale metabolic model of an organism that the file does not name. It holds 1 reaction and 1 gene.
The model file names no subsystems; reactions are grouped by the subsystem or pathway that their identifiers have in BiGG, VMH, KEGG or MetaCyc, so a group may be only a fragment of its pathway.

1. alpha-Aminobutyryl histidine hydrolase, EC 3.4.13.18, 3.4.13.20, 3.4.13.3
   4-Aminobutanoate + L-Histidine => H2O + Homocarnosine  (cytosol)
   Genes: CRv4_Au5.s13.g5199.t1 [CRv4_Au5_DOT_s13_DOT_g5199_DOT_t1]